One subsystem of AGORA2 Salmonella enterica subsp enterica serovar Montevideo str CT 02035278, a genome-scale metabolic model of Salmonella enterica subsp enterica serovar Montevideo str CT 02035278, version 2.01: 17 reactions and 9 genes.

1. 8-amino-7-oxononanoate synthase, EC 2.3.1.47
   L-alanine + H+ + Pimeloyl-CoA <=> 8-Amino-7-oxononanoate + CO2 + CoA  (cytosol)
   MetaNetX MNXR733

2. adenosylmethionine-8-amino-7-oxononanoate transaminase, EC 2.6.1.62
   8-Amino-7-oxononanoate + S-Adenosyl-L-methionine <=> S-Adenosyl-4-methylthio-2-oxobutanoate + 7,8-Diaminononanoate  (cytosol)
   Genes: 984240.3.3278.peg
   MetaNetX MNXR700

3. dethiobiotin synthase, EC 6.3.3.3
   ATP + CO2 + 7,8-Diaminononanoate => ADP + Dethiobiotin + 3 H+ + phosphate  (cytosol)
   Genes: 984240.3.3005.peg or 984240.3.3283.peg
   MetaNetX MNXR1455

4. Biotin synthase, EC 2.8.1.6
   S-Adenosyl-L-methionine + Dethiobiotin + Sulfur => Biotin + 5-Deoxyadenosine + H+ + L-methionine  (cytosol)
   Genes: 984240.3.3279.peg
   MetaNetX MNXR81823

5. Biotin sulfoxide reductase, EC 1.-.-.-
   d-biotin d-sulfoxide + H+ + NADH => Biotin + H2O + NAD+  (cytosol)
   Genes: SEEM5278_RS42155
   MetaNetX MNXR26767

6. Biotin sulfoxide reductase, EC 1.-.-.-
   d-biotin d-sulfoxide + H+ + NADPH => Biotin + H2O + NADP+  (cytosol)
   Genes: SEEM5278_RS42155
   MetaNetX MNXR26768

7. biotin-carboxyl-carrier-protein:carbon-dioxide ligase (ADP-forming)
   Holocarboxylase (biotin covalent bound to Lys residue of apoC) + ATP + Bicarbonate => ADP + Carboxybiotin-carboxyl-carrier protein + H+ + phosphate  (cytosol)
   Genes: SEEM5278_RS26025 and SEEM5278_RS27580 and unknown gene and SEEM5278_RS26030

8. Malonyl-CoA methyltransferase BioC, EC 2.1.1.197
   S-Adenosyl-L-methionine + Malonyl-CoA => S-Adenosyl-L-homocysteine + Malonyl-CoA methyl ester  (cytosol)

9. Malonyl-CoA condensation catalyzed by FabH
   H+ + Malonyl-[acyl-carrier protein] + Malonyl-CoA methyl ester => 3-ketoglutaryl-ACP methyl ester + CO2 + CoA  (cytosol)

10. 3-ketoacyl-ACP-reductase (FabG)
   3-ketoglutaryl-ACP methyl ester + H+ + NADPH => 3-hydroxyglutaryl-ACP methyl ester + NADP+  (cytosol)

11. 3-hydroxyacyl-ACP-dehydratase (FabZ)
   3-hydroxyglutaryl-ACP methyl ester => Enoylglutaryl-ACP methyl ester + H2O  (cytosol)

12. Enoyl-ACP-reductase (FabI)
   Enoylglutaryl-ACP methyl ester + H+ + NADPH => Glutaryl-ACP methyl ester + NADP+  (cytosol)

13. Glutaryl-ACP condensation catalyzed by FabB or FabF
   Glutaryl-ACP methyl ester + H+ + Malonyl-[acyl-carrier protein] => 3-ketopimeloyl-ACP methyl ester + acyl carrier protein + CO2  (cytosol)

14. 3-ketoacyl-ACP-reductase (FabG)
   3-ketopimeloyl-ACP methyl ester + H+ + NADPH => 3-hydroxypimeloyl-ACP methyl ester + NADP+  (cytosol)

15. 3-hydroxyacyl-ACP-dehydratase (FabZ)
   3-hydroxypimeloyl-ACP methyl ester => Enoylpimeloyl-ACP methyl ester + H2O  (cytosol)

16. Enoyl-ACP-reductase (FabI)
   Enoylpimeloyl-ACP methyl ester + H+ + NADPH => NADP+ + Pimeloyl-ACP methyl ester  (cytosol)

17. Cleavage of ester from pimeloyl-ACP methyl ester (BioH), EC 3.1.1.85
   H2O + Pimeloyl-ACP methyl ester => H+ + methanol + Pimeloyl-ACP  (cytosol)
   Genes: 984240.3.3954_4.peg

Genes: 984240.3.3278.peg, SEEM5278_RS42155, SEEM5278_RS26025, SEEM5278_RS27580, SEEM5278_RS26030, 984240.3.3279.peg, 984240.3.3005.peg, 984240.3.3283.peg, 984240.3.3954_4.peg

Subsystem: Biotin metabolism